One subsystem of GCF_000203855.3_ASM20385v3_genomic (zimmmermann-kogadeeva-group/GEMsembler), a genome-scale metabolic model of an organism or community that the file does not name: 16 reactions and 5 genes.

1. 4-Hydroxybenzaldehyde:NADP+ oxidoreductase, EC 1.2.1.7
   H2O + NADP + p-Hydroxybenzaldehyde <=> 2 H+ + NADPH + 4-Hydroxybenzoate  (cytosol)
   Genes: NC_004567.2_47257_48570

2. Aromatic alcohol:NAD+ oxidoreductase, EC 1.1.1.90
   NAD + Phenylcarbinol <=> H+ + NADH + Benzaldehyde  (cytosol)
   Genes: NC_004567.2_2716261_2715167

3. benzaldehyde:NADP+ oxidoreductase, EC 1.2.1.7
   H2O + NADP + Benzaldehyde <=> 2 H+ + NADPH + Benzoate  (cytosol)
   Genes: NC_004567.2_47257_48570

4. cyclohexanol:NAD+ oxidoreductase, EC 1.1.1.90
   H+ + NADH + Cyclohexanone <=> NAD + Hexalin  (cytosol)
   Genes: NC_004567.2_2716261_2715167 or NC_004567.2_2696694_2697449

5. Phenylethylalcohol:NAD+ oxidoreductase, EC 1.1.1.1
   NAD + 2-phenylethanol <=> H+ + NADH + alpha-Tolualdehyde  (cytosol)
   Genes: NC_004567.2_3285168_3282628 or NC_004567.2_2716261_2715167

6. 4-Hydroxyphenylethanol:NAD+ oxidoreductase, EC 1.1.1.1
   NAD + Tyrosol <=> H+ + NADH + 4-Hydroxyphenylacetaldehyde  (cytosol)
   Genes: NC_004567.2_3285168_3282628 or NC_004567.2_2716261_2715167

7. p-Cumic alcohol:NAD+ oxidoreductase, EC 1.1.1.90
   NAD + p-Cumic alcohol <=> H+ + NADH + Cuminaldehyde  (cytosol)
   Genes: NC_004567.2_2716261_2715167

8. 4-Methylbenzyl alcohol:NAD+ oxidoreductase, EC 1.1.1.90
   NAD + 4-Tolylcarbinol <=> H+ + NADH + p-Tolualdehyde  (cytosol)
   Genes: NC_004567.2_2716261_2715167

9. p-Methylbenzaldehyde:NADP+ oxidoreductase, EC 1.2.1.28
   H2O + NADP + p-Tolualdehyde <=> 2 H+ + NADPH + Toluate  (cytosol)
   Genes: NC_004567.2_2751340_2752707 or NC_004567.2_47257_48570

10. Benzaldehyde dehydrogenase, EC 1.2.1.7
   H2O + NAD + p-Tolualdehyde <=> 2 H+ + NADH + Toluate  (cytosol)
   Genes: NC_004567.2_47257_48570

11. Benzyl alcohol dehydrogenase, EC 1.1.1.90
   NAD + 3-methylbenzylalcohol <=> H+ + NADH + m-Tolualdehyde  (cytosol)
   Genes: NC_004567.2_2716261_2715167

12. rxn03935, EC 1.2.1.28
   H2O + NADP + m-Tolualdehyde <=> 2 H+ + NADPH + m-toluate  (cytosol)
   Genes: NC_004567.2_2751340_2752707 or NC_004567.2_47257_48570

13. Benzaldehyde dehydrogenase, EC 1.2.1.7
   H2O + NAD + m-Tolualdehyde <=> 2 H+ + NADH + m-toluate  (cytosol)
   Genes: NC_004567.2_47257_48570

14. rxn03650, EC 1.1.1.90
   NAD + 2-Methylbenzyl alcohol <=> H+ + NADH + o-Tolualdehyde  (cytosol)
   Genes: NC_004567.2_2716261_2715167

15. rxn03934, EC 1.2.1.28
   H2O + NADP + o-Tolualdehyde <=> 2 H+ + NADPH + o-Toluate  (cytosol)
   Genes: NC_004567.2_2751340_2752707 or NC_004567.2_47257_48570

16. 3-hydroxybenzaldehyde:NADP+ oxidoreductase, EC 1.2.1.7
   H2O + NADP + 3-Hydroxybenzaldehyde <=> 2 H+ + NADPH + 3-Hydroxybenzoate  (cytosol)
   Genes: NC_004567.2_47257_48570

Genes: NC_004567.2_47257_48570, NC_004567.2_2716261_2715167, NC_004567.2_2696694_2697449, NC_004567.2_3285168_3282628, NC_004567.2_2751340_2752707

Subsystem: m-cresol degradation